Path2Models BMID000000141570: Penicillin and cephalosporin biosynthesis
Organism: Methylobacterium nodulans (strain ORS2060 / LMG 21967)
2 reactions and 2 genes.
The model assigns no subsystems; reactions are grouped by the KEGG pathway of their KEGG reaction, so a group may be only a fragment of its pathway. Arrows are two-way because the pipeline did not curate directions.

- H2O + penicillin ⇌ 6-aminopenicillanic acid zwitterion + fatty acid anion in the intracellular. Penicillin amidohydrolase (EC 3.5.1.11), encoded by Mnod_4754. KEGG R02170.
- H2O + penicillin ⇌ penicilloic acid in the intracellular. Penicillin hydrolase (EC 3.5.2.6), encoded by Mnod_1011. KEGG R06363.

Genes: Mnod_4754, Mnod_1011